One subsystem of Generated by homology with MetaCyc database (JunGeng/Microbiota-D3), a genome-scale metabolic model of Edwardsiella tarda: 11 reactions and 14 genes.

- 2-phospho-D-glycerate <-> 3-phospho-D-glycerate in the system. 2,3-bisphosphoglycerate-dependent phosphoglycerate mutase (EC 5.4.2.11), encoded by gpmA [WP_005294325.1].
- 2-phospho-D-glycerate <-> 3-phospho-D-glycerate in the system. 2,3-bisphosphoglycerate-independent phosphoglycerate mutase;2,3-bisphosphoglycerate-dependent phosphoglycerate mutase;cofactor-independent phosphoglycerate mutase (EC 5.4.2.12), encoded by WP_005291008.1.
- ATP + 3-phospho-D-glycerate <-> ADP + 3-phospho-D-glyceroyl-phosphate in the system. phosphoglycerate kinase;3-phosphoglycerate kinase (EC 2.7.2.3), encoded by pgk [WP_005296329.1].
- D-glyceraldehyde 3-phosphate + NAD+ + phosphate <-> 3-phospho-D-glyceroyl-phosphate + NADH + H+ in the system. glyceraldehyde-3-phosphate dehydrogenase;NAD-dependent glyceraldehyde-3-phosphate dehydrogenase;NAD+-dependent glyceraldehyde-3-phosphate dehydrogenase;glyceraldehyde 3-phosphate dehydrogenase (EC 1.2.1.12), encoded by gapA [WP_005285091.1].
- ATP + D-Glucose -> ADP + D-glucose-6-phosphate + H+ in the system. glucokinase;alpha-D-glucopyranose 6-kinase;ATP:D-glucose 6-phosphotransferase;hexokinase (EC 2.7.1.1, 2.7.1.2), encoded by nagC [WP_005289054.1] or mlc [WP_035594988.1] or WP_035610736.1.
- D-glucose-6-phosphate <-> beta-D-fructofuranose 6-phosphate in the system. phosphohexose isomerase;phosphoglucose isomerase;glucose-6-phosphate isomerase;Glucose-6-phosphate isomerase;glucose 6-phosphate isomerase (EC 5.3.1.9), encoded by pgi [WP_005280751.1].
- ATP + beta-D-fructofuranose 6-phosphate -> ADP + beta-D-fructose 1,6-bisphosphate + H+ in the system. 6-phosphofructokinase;6-phosphofructose kinase (EC 2.7.1.11), encoded by pfkA [WP_005290977.1].
- beta-D-fructose 1,6-bisphosphate <-> glycerone phosphate + D-glyceraldehyde 3-phosphate in the system. fructose-bisphosphate aldolase;fructose-1,6-bisphosphate aldolase;D-fructose-1,6-bisphosphate D-glyceraldehyde-3-phosphate-lyase (glycerone-phosphate-forming);fructose bisphosphate aldolase;D-fructose 1,6-bisphosphate aldolase (EC 4.1.2.13), encoded by fbaA [WP_005296332.1].
- D-glyceraldehyde 3-phosphate <-> glycerone phosphate in the system. triose phosphate isomerase;D-glyceraldehyde-3-phosphate aldose-ketose-isomerase;triosephosphate isomerase;triose-phosphate isomerase (EC 5.3.1.1), encoded by tpiA [WP_005295642.1].
- 2-phospho-D-glycerate <-> phosphoenolpyruvate + H2O in the system. enolase;phosphoglycerate enolase;phosphopyruvate hydratase (EC 4.2.1.11), encoded by eno [WP_005289371.1].
- ADP + phosphoenolpyruvate + H+ -> ATP + pyruvate in the system. pyruvate kinase (EC 2.7.1.40), encoded by pyk [WP_005293163.1] or pykF [WP_005293485.1].

Genes: gpmA, nagC, mlc, WP_035610736.1, gapA, fbaA, pfkA, WP_005291008.1, eno, tpiA, pgk, pgi, pyk, pykF

Subsystem: glycolysis III (from glucose)